AGORA2 Staphylococcus aureus ST228 10497: Aminosugar metabolism
Organism: Staphylococcus aureus ST228 10497
13 reactions and 16 genes.

1. N-Acetylneuraminate lyase, EC 4.1.3.3
   N-acetylneuraminate → N-acetyl-D-mannosamine + Pyruvate  (cytosol)
   Genes: Staphylococcus_aureus_ST228_10497__.RAST.CDS.286
   Rhea 23299; KEGG R01811; MetaNetX MNXR95296

2. N-Acetyl-D-Mannosamine Kinase, EC 2.7.1.60
   N-acetyl-D-mannosamine + ATP → N-acetyl-D-mannosamine 6-phosphate(2-) + ADP + H+  (cytosol)
   Genes: Staphylococcus_aureus_ST228_10497__.RAST.CDS.287
   Rhea 25256; KEGG R02705; MetaNetX MNXR95805

3. N-acetylmannosamine 6-phosphate epimerase, EC 5.1.3.9
   N-acetyl-D-mannosamine 6-phosphate(2-) ⇌ N-acetyl-D-glucosamine 6-phosphate(2-)  (cytosol)
   Genes: Staphylococcus_aureus_ST228_10497__.RAST.CDS.289
   MetaNetX MNXR81674

4. N-Acetylglucosamine-6-Phosphate Deacetylase, EC 3.5.1.25
   N-acetyl-D-glucosamine 6-phosphate(2-) + H2O → Acetate + D-Glucosamine 6-phosphate  (cytosol)
   Genes: Staphylococcus_aureus_ST228_10497__.RAST.CDS.653
   Rhea 22939; KEGG R02059; MetaNetX MNXR95528

5. Glucosamine-6-Phosphate Deaminase, EC 3.5.99.6
   D-Glucosamine 6-phosphate + H2O → D-Fructose 6-phosphate + Ammonium  (cytosol)
   Genes: Staphylococcus_aureus_ST228_10497__.RAST.CDS.523
   Rhea 12175; KEGG R00765; MetaNetX MNXR99905

6. Glutamine-Fructose-6-Phosphate Transaminase, EC 2.6.1.16
   D-Fructose 6-phosphate + L-glutamine → D-Glucosamine 6-phosphate + L-glutamate  (cytosol)
   Genes: 1075077.3.1997.peg
   MetaNetX MNXR100107

7. UDP-N-acetyl-D-glucosamine 2-epimerase (Hydrolysis), EC 3.2.1.183, 5.1.3.14, 5.1.3.7
   H2O + UDP-N-acetyl-alpha-D-glucosamine(2-) ⇌ N-acetyl-D-mannosamine + H+ + UDP  (cytosol)
   Genes: Staphylococcus_aureus_ST228_10497__.RAST.CDS.1954 or Staphylococcus_aureus_ST228_10497__.RAST.CDS.137 or Staphylococcus_aureus_ST228_10497__.RAST.CDS.128
   KEGG R00414; MetaNetX MNXR105025

8. UDP-N-Acetylglucosamine Diphosphorylase, EC 2.7.7.23
   N-Acetyl-D-glucosamine 1-phosphate + H+ + UTP → Diphosphate + UDP-N-acetyl-alpha-D-glucosamine(2-)  (cytosol)
   Genes: 1075077.3.449_5_4.peg
   MetaNetX MNXR105033

9. UDP-N-acetylglucosamine 2-epimerase, EC 5.1.3.14
   UDP-N-acetyl-alpha-D-glucosamine(2-) ⇌ UDP-N-acetyl-D-mannosamine  (cytosol)
   Genes: Staphylococcus_aureus_ST228_10497__.RAST.CDS.137 or Staphylococcus_aureus_ST228_10497__.RAST.CDS.128 or Staphylococcus_aureus_ST228_10497__.RAST.CDS.1954
   MetaNetX MNXR55976

10. beta-1,4-N-acetylmannosaminyltransferase, EC 2.4.1.187
   UDP-N-acetyl-D-mannosamine + Undecaprenyl diphospho N-acetyl-glucosamine ⇌ N-Acetyl-beta-D-mannosaminyl-1,4-N-acetyl-D- glucosaminyldiphosphoundecaprenol + H+ + UDP  (cytosol)
   Genes: Staphylococcus_aureus_ST228_10497__.RAST.CDS.588
   MetaNetX MNXR71097

11. UDP-N-acetyl-D-mannosamine oxidoreductase, EC 1.1.1.336
   H2O + 2 NAD+ + UDP-N-acetyl-D-mannosamine → 3 H+ + 2 NADH + UDP-N-acetyl-D-mannosaminouronate  (cytosol)
   Genes: Staphylococcus_aureus_ST228_10497__.RAST.CDS.136
   MetaNetX MNXR55975

12. UDP-N-Acetylglucosamine 4-Epimerase, EC 5.1.3.7
   UDP-N-acetyl-alpha-D-glucosamine(2-) ⇌ UDP-N-acetyl-D-galactosamine(2-)  (cytosol)
   Genes: Staphylococcus_aureus_ST228_10497__.RAST.CDS.101 or Staphylococcus_aureus_ST228_10497__.RAST.CDS.135
   MetaNetX MNXR55978

13. UDP-N-acetylglucosamine 1-carboxyvinyltransferase (EC 2.5.1.7)
   Phosphoenolpyruvate + UDP-N-acetyl-alpha-D-glucosamine(2-) ⇌ phosphate + UDP-N-acetyl-3-O-(1-carboxyvinyl)-D-glucosamine  (cytosol)
   Genes: Staphylococcus_aureus_ST228_10497__.RAST.CDS.1943 or Staphylococcus_aureus_ST228_10497__.RAST.CDS.1967
   MetaNetX MNXR55980

Genes: Staphylococcus_aureus_ST228_10497__.RAST.CDS.286, Staphylococcus_aureus_ST228_10497__.RAST.CDS.653, Staphylococcus_aureus_ST228_10497__.RAST.CDS.289, Staphylococcus_aureus_ST228_10497__.RAST.CDS.287, Staphylococcus_aureus_ST228_10497__.RAST.CDS.523, 1075077.3.1997.peg, Staphylococcus_aureus_ST228_10497__.RAST.CDS.588, Staphylococcus_aureus_ST228_10497__.RAST.CDS.136, Staphylococcus_aureus_ST228_10497__.RAST.CDS.137, Staphylococcus_aureus_ST228_10497__.RAST.CDS.128, Staphylococcus_aureus_ST228_10497__.RAST.CDS.1954, Staphylococcus_aureus_ST228_10497__.RAST.CDS.101, Staphylococcus_aureus_ST228_10497__.RAST.CDS.135, Staphylococcus_aureus_ST228_10497__.RAST.CDS.1943, Staphylococcus_aureus_ST228_10497__.RAST.CDS.1967, 1075077.3.449_5_4.peg